One subsystem of iPfal19, curated P. falciparum 3D7 (maureencarey/paradigm), a genome-scale metabolic model of Plasmodium falciparum 3D7: 4 reactions and 3 genes.
The model file names no subsystems; reactions are grouped by the subsystem or pathway that their identifiers have in BiGG, VMH, KEGG or MetaCyc, so a group may be only a fragment of its pathway.

1. alkaline phosphatase, EC 3.1.3.1
   2-Amino-4-hydroxy-6-(erythro-1,2,3-trihydroxypropyl)dihydropteridine triphosphate + 3 H2O => Dihydroneopterin + 2 H+ + 3 Phosphate  (cytosol)
   Genes: HAD3
   KEGG R04620; MetaNetX MNXR95665

2. methylenetetrahydrofolate dehydrogenase (NADP+), EC 1.5.1.5
   5,10-Methylenetetrahydrofolate + Nicotinamide adenine dinucleotide phosphate <=> 5,10-Methenyltetrahydrofolate + Nicotinamide adenine dinucleotide phosphate - reduced  (cytosol)
   Genes: PF3D7_0630700
   Rhea 22812, 22815; KEGG R01220; MetaNetX MNXR101749

3. methenyltetrahydrofolate cyclohydrolase, EC 3.5.4.9
   H2O + 5,10-Methenyltetrahydrofolate <=> 10-Formyltetrahydrofolate + H+  (cytosol)
   Genes: PF3D7_0630700
   Rhea 23701, 23700; KEGG R01655; MetaNetX MNXR101748

4. tetrahydrofolate synthase, EC 6.3.2.17
   ATP + L-Glutamate + 5,6,7,8-Tetrahydrofolate <=> ADP + H+ + Phosphate + Tetrahydrofolyl Glu 2  (cytosol)
   Genes: DHFS-FPGS
   MetaNetX MNXR104808

Subsystem: Folate Metabolism